One subsystem of Escherichia_coli_O157:H7_str._Sakai_Metacyc (JunGeng/Microbiota-D3), a genome-scale metabolic model of Escherichia coli O157:H7 str. Sakai: 5 reactions and 8 genes.

reaction | equation | compartment | EC | gene rule | PMID
2,3-bisphosphoglycerate-independent phosphoglycerate mutase;2,3-bisphosphoglycerate-dependent phosphoglycerate mutase;cofactor-independent phosphoglycerate mutase | 2-phospho-D-glycerate <-> 3-phospho-D-glycerate | system | 5.4.2.12 | gpmM [NP_312517.1] or ytjC [NP_313380.1] | -
phosphoglycerate kinase;3-phosphoglycerate kinase | ATP + 3-phospho-D-glycerate <-> ADP + 3-phospho-D-glyceroyl-phosphate | system | 2.7.2.3 | pgk [NP_311824.1] | -
enolase;phosphoglycerate enolase;phosphopyruvate hydratase | 2-phospho-D-glycerate <-> phosphoenolpyruvate + H2O | system | 4.2.1.11 | eno [NP_311666.1] | -
pyruvate kinase | ADP + phosphoenolpyruvate + H+ -> ATP + pyruvate | system | 2.7.1.40 | pykF [NP_310410.1] or pykA [NP_310591.1] | -
pyruvate dehydrogenase | CoA + NAD+ + pyruvate -> acetyl-CoA + CO2 + NADH | system | - | aceF [NP_308146.1] or lpd [NP_308147.1] | -

Genes: gpmM, ytjC, eno, aceF, lpd, pgk, pykF, pykA

Subsystem: 1-butanol autotrophic biosynthesis (engineered)